Metabolic pathways - Micrococcus sp. KBS0714 (part 1 of 6)
KEGG pathway mick01100
Organism: Micrococcus sp. KBS0714 (Prokaryotes > Bacteria > Actinomycetota > Micrococcus)
Derived from the reference map by orthology, which does not show that the pathway is active here.
Class: Pathway map

## beta-Oxidation (module M00087, complete in this genome)
Step 1: Palmitoyl-CoA <=> trans-Hexadec-2-enoyl-CoA. Palmitoyl-CoA + FAD <=> trans-Hexadec-2-enoyl-CoA + FADH2 (R01279, EC 1.3.3.6, 1.3.8.8). Catalysed by acyl-CoA oxidase: B1A86_00005780; long-chain-acyl-CoA dehydrogenase: B1A86_00008955.
Step 2: trans-Hexadec-2-enoyl-CoA <=> (S)-3-Hydroxyhexadecanoyl-CoA. (S)-3-Hydroxyhexadecanoyl-CoA <=> trans-Hexadec-2-enoyl-CoA + H2O (R04738, EC 4.2.1.17). Catalysed by enoyl-CoA hydratase: B1A86_00001210; 3-hydroxyacyl-CoA dehydrogenase / enoyl-CoA hydratase / 3-hydroxybutyryl-CoA epimerase: B1A86_00010200.
Step 3: (S)-3-Hydroxyhexadecanoyl-CoA <=> 3-Oxopalmitoyl-CoA. (S)-3-Hydroxyhexadecanoyl-CoA + NAD+ <=> 3-Oxopalmitoyl-CoA + NADH + H+ (R04737, EC 1.1.1.35). Catalysed by 3-hydroxyacyl-CoA dehydrogenase / enoyl-CoA hydratase / 3-hydroxybutyryl-CoA epimerase: B1A86_00010200.
Step 4: 3-Oxopalmitoyl-CoA <=> Tetradecanoyl-CoA + Acetyl-CoA. Tetradecanoyl-CoA + Acetyl-CoA <=> CoA + 3-Oxopalmitoyl-CoA (R03991, EC 2.3.1.16). Catalysed by acetyl-CoA acyltransferase: B1A86_00008935.
Step 5: Tetradecanoyl-CoA <=> trans-Tetradec-2-enoyl-CoA. Tetradecanoyl-CoA + FAD <=> trans-Tetradec-2-enoyl-CoA + FADH2 (R03990, EC 1.3.3.6, 1.3.8.8). Catalysed by acyl-CoA oxidase: B1A86_00005780; long-chain-acyl-CoA dehydrogenase: B1A86_00008955.
Step 6: trans-Tetradec-2-enoyl-CoA <=> (S)-3-Hydroxytetradecanoyl-CoA. (S)-3-Hydroxytetradecanoyl-CoA <=> trans-Tetradec-2-enoyl-CoA + H2O (R04740, EC 4.2.1.17). Catalysed by enoyl-CoA hydratase: B1A86_00001210; 3-hydroxyacyl-CoA dehydrogenase / enoyl-CoA hydratase / 3-hydroxybutyryl-CoA epimerase: B1A86_00010200.
Step 7: (S)-3-Hydroxytetradecanoyl-CoA <=> 3-Oxotetradecanoyl-CoA. (S)-3-Hydroxytetradecanoyl-CoA + NAD+ <=> 3-Oxotetradecanoyl-CoA + NADH (R04739, EC 1.1.1.35). Catalysed by 3-hydroxyacyl-CoA dehydrogenase / enoyl-CoA hydratase / 3-hydroxybutyryl-CoA epimerase: B1A86_00010200.
Step 8: 3-Oxotetradecanoyl-CoA <=> Lauroyl-CoA + Acetyl-CoA. Lauroyl-CoA + Acetyl-CoA <=> CoA + 3-Oxotetradecanoyl-CoA (R03858, EC 2.3.1.16). Catalysed by acetyl-CoA acyltransferase: B1A86_00008935.
Step 9: Lauroyl-CoA <=> 2-trans-Dodecenoyl-CoA. Lauroyl-CoA + FAD <=> 2-trans-Dodecenoyl-CoA + FADH2 (R03857, EC 1.3.3.6, 1.3.8.8). Catalysed by acyl-CoA oxidase: B1A86_00005780; long-chain-acyl-CoA dehydrogenase: B1A86_00008955.
Step 10: 2-trans-Dodecenoyl-CoA <=> (S)-3-Hydroxydodecanoyl-CoA. (S)-3-Hydroxydodecanoyl-CoA <=> 2-trans-Dodecenoyl-CoA + H2O (R04170, EC 4.2.1.17). Catalysed by enoyl-CoA hydratase: B1A86_00001210; 3-hydroxyacyl-CoA dehydrogenase / enoyl-CoA hydratase / 3-hydroxybutyryl-CoA epimerase: B1A86_00010200.
Step 11: (S)-3-Hydroxydodecanoyl-CoA <=> 3-Oxododecanoyl-CoA. (S)-3-Hydroxydodecanoyl-CoA + NAD+ <=> 3-Oxododecanoyl-CoA + NADH + H+ (R04741, EC 1.1.1.35). Catalysed by 3-hydroxyacyl-CoA dehydrogenase / enoyl-CoA hydratase / 3-hydroxybutyryl-CoA epimerase: B1A86_00010200.
Step 12: 3-Oxododecanoyl-CoA <=> Decanoyl-CoA + Acetyl-CoA. Decanoyl-CoA + Acetyl-CoA <=> CoA + 3-Oxododecanoyl-CoA (R04742, EC 2.3.1.16). Catalysed by acetyl-CoA acyltransferase: B1A86_00008935.
Step 13: Decanoyl-CoA <=> trans-Dec-2-enoyl-CoA. Decanoyl-CoA + FAD <=> trans-Dec-2-enoyl-CoA + FADH2 (R04754, EC 1.3.3.6, 1.3.8.8). Catalysed by acyl-CoA oxidase: B1A86_00005780; long-chain-acyl-CoA dehydrogenase: B1A86_00008955.
Step 14: trans-Dec-2-enoyl-CoA <=> (S)-Hydroxydecanoyl-CoA. (S)-Hydroxydecanoyl-CoA <=> trans-Dec-2-enoyl-CoA + H2O (R04744, EC 4.2.1.17). Catalysed by enoyl-CoA hydratase: B1A86_00001210; 3-hydroxyacyl-CoA dehydrogenase / enoyl-CoA hydratase / 3-hydroxybutyryl-CoA epimerase: B1A86_00010200.
Step 15: (S)-Hydroxydecanoyl-CoA <=> 3-Oxodecanoyl-CoA. Reaction R04743. No gene is listed for this step.
Step 16: 3-Oxodecanoyl-CoA <=> Octanoyl-CoA + Acetyl-CoA. Octanoyl-CoA + Acetyl-CoA <=> CoA + 3-Oxodecanoyl-CoA (R03778, EC 2.3.1.16). Catalysed by acetyl-CoA acyltransferase: B1A86_00008935.
Step 17: Octanoyl-CoA <=> trans-Oct-2-enoyl-CoA. Octanoyl-CoA + FAD <=> trans-Oct-2-enoyl-CoA + FADH2 (R03777, EC 1.3.3.6, 1.3.8.8). Catalysed by acyl-CoA oxidase: B1A86_00005780; long-chain-acyl-CoA dehydrogenase: B1A86_00008955.
Step 18: trans-Oct-2-enoyl-CoA <=> (S)-3-Hydroxyoctanoyl-CoA. (S)-3-Hydroxyoctanoyl-CoA <=> trans-Oct-2-enoyl-CoA + H2O (R04746, EC 4.2.1.17). Catalysed by enoyl-CoA hydratase: B1A86_00001210; 3-hydroxyacyl-CoA dehydrogenase / enoyl-CoA hydratase / 3-hydroxybutyryl-CoA epimerase: B1A86_00010200.
Step 19: (S)-3-Hydroxyoctanoyl-CoA <=> 3-Oxooctanoyl-CoA. (S)-3-Hydroxyoctanoyl-CoA + NAD+ <=> 3-Oxooctanoyl-CoA + NADH + H+ (R04745, EC 1.1.1.35). Catalysed by 3-hydroxyacyl-CoA dehydrogenase / enoyl-CoA hydratase / 3-hydroxybutyryl-CoA epimerase: B1A86_00010200.
Step 20: 3-Oxooctanoyl-CoA <=> Hexanoyl-CoA + Acetyl-CoA. Hexanoyl-CoA + Acetyl-CoA <=> CoA + 3-Oxooctanoyl-CoA (R04747, EC 2.3.1.16). Catalysed by acetyl-CoA acyltransferase: B1A86_00008935.
Step 21: Hexanoyl-CoA <=> trans-Hex-2-enoyl-CoA. Hexanoyl-CoA + FAD <=> trans-Hex-2-enoyl-CoA + FADH2 (R04751, EC 1.3.3.6, 1.3.8.8). Catalysed by acyl-CoA oxidase: B1A86_00005780; long-chain-acyl-CoA dehydrogenase: B1A86_00008955.
Step 22: trans-Hex-2-enoyl-CoA <=> (S)-Hydroxyhexanoyl-CoA. (S)-Hydroxyhexanoyl-CoA <=> trans-Hex-2-enoyl-CoA + H2O (R04749, EC 4.2.1.17). Catalysed by enoyl-CoA hydratase: B1A86_00001210; 3-hydroxyacyl-CoA dehydrogenase / enoyl-CoA hydratase / 3-hydroxybutyryl-CoA epimerase: B1A86_00010200.
Step 23: (S)-Hydroxyhexanoyl-CoA <=> 3-Oxohexanoyl-CoA. (S)-Hydroxyhexanoyl-CoA + NAD+ <=> 3-Oxohexanoyl-CoA + NADH + H+ (R04748, EC 1.1.1.35). Catalysed by 3-hydroxyacyl-CoA dehydrogenase / enoyl-CoA hydratase / 3-hydroxybutyryl-CoA epimerase: B1A86_00010200.
Step 24: 3-Oxohexanoyl-CoA <=> Butanoyl-CoA + Acetyl-CoA. Acetyl-CoA + Butanoyl-CoA <=> CoA + 3-Oxohexanoyl-CoA (R01177, EC 2.3.1.16, 2.3.1.9). Catalysed by acetyl-CoA C-acetyltransferase: B1A86_00003710, B1A86_00005790, B1A86_00009680, B1A86_00010205; acetyl-CoA acyltransferase: B1A86_00008935.
Step 25: Butanoyl-CoA <=> Crotonoyl-CoA. Butanoyl-CoA + FAD <=> FADH2 + Crotonoyl-CoA (R01175, EC 1.3.3.6). Catalysed by acyl-CoA oxidase: B1A86_00005780.
Step 26: Crotonoyl-CoA <=> (S)-3-Hydroxybutanoyl-CoA. (S)-3-Hydroxybutanoyl-CoA <=> Crotonoyl-CoA + H2O (R03026, EC 4.2.1.150, 4.2.1.17). Catalysed by enoyl-CoA hydratase: B1A86_00001210; short-chain-enoyl-CoA hydratase: B1A86_00010045; 3-hydroxyacyl-CoA dehydrogenase / enoyl-CoA hydratase / 3-hydroxybutyryl-CoA epimerase: B1A86_00010200.
Step 27: (S)-3-Hydroxybutanoyl-CoA <=> Acetoacetyl-CoA. (S)-3-Hydroxybutanoyl-CoA + NAD+ <=> Acetoacetyl-CoA + NADH + H+ (R01975, EC 1.1.1.35). Catalysed by 3-hydroxyacyl-CoA dehydrogenase / enoyl-CoA hydratase / 3-hydroxybutyryl-CoA epimerase: B1A86_00010200.
Step 28: Acetoacetyl-CoA <=> Acetyl-CoA. 2 Acetyl-CoA <=> CoA + Acetoacetyl-CoA (R00238, EC 2.3.1.16, 2.3.1.9). Catalysed by acetyl-CoA C-acetyltransferase: B1A86_00003710, B1A86_00005790, B1A86_00009680, B1A86_00010205; acetyl-CoA acyltransferase: B1A86_00008935.

## Citrate cycle (TCA cycle, Krebs cycle) (module M00009, complete in this genome)
Step 1: Acetyl-CoA + Oxaloacetate <=> Citrate. Citrate + CoA <=> Acetyl-CoA + H2O + Oxaloacetate (R00351, EC 2.3.3.1, 2.3.3.5). Catalysed by citrate synthase: B1A86_00007775; 2-methylcitrate synthase: B1A86_00007065.
Step 2: Citrate <=> Isocitrate. Citrate <=> cis-Aconitate + H2O (R01325, EC 4.2.1.3). Catalysed by aconitate hydratase: acnA (B1A86_00006465). Then: Isocitrate <=> cis-Aconitate + H2O (R01900, EC 4.2.1.3). Catalysed by aconitate hydratase: acnA. Alternatively: Citrate <=> Isocitrate (R01324, EC 4.2.1.3). Catalysed by aconitate hydratase: acnA.
Step 3: Isocitrate <=> 2-Oxoglutarate. Isocitrate + NADP+ <=> Oxalosuccinate + NADPH + H+ (R01899, EC 1.1.1.42). Catalysed by isocitrate dehydrogenase: B1A86_00002005. Then: Oxalosuccinate <=> 2-Oxoglutarate + CO2 (R00268, EC 1.1.1.42). Catalysed by isocitrate dehydrogenase: B1A86_00002005. Alternatively: Isocitrate + NADP+ <=> 2-Oxoglutarate + CO2 + NADPH + H+ (R00267, EC 1.1.1.42). Catalysed by isocitrate dehydrogenase: B1A86_00002005.
Step 4: 2-Oxoglutarate + Enzyme N6-(lipoyl)lysine => [Dihydrolipoyllysine-residue succinyltransferase] S-succinyldihydrolipoyllysine. 2-Oxoglutarate + Thiamin diphosphate <=> 3-Carboxy-1-hydroxypropyl-ThPP + CO2 (R00621, EC 1.2.4.2). Catalysed by multifunctional 2-oxoglutarate metabolism enzyme: B1A86_00003775. Then: 3-Carboxy-1-hydroxypropyl-ThPP + Enzyme N6-(lipoyl)lysine <=> [Dihydrolipoyllysine-residue succinyltransferase] S-succinyldihydrolipoyllysine + Thiamin diphosphate (R03316, EC 1.2.4.2). Catalysed by multifunctional 2-oxoglutarate metabolism enzyme: B1A86_00003775. Alternatively: 2-Oxoglutarate + Enzyme N6-(lipoyl)lysine <=> [Dihydrolipoyllysine-residue succinyltransferase] S-succinyldihydrolipoyllysine + CO2 (R01700, EC 1.2.4.2). Catalysed by multifunctional 2-oxoglutarate metabolism enzyme: B1A86_00003775.
Step 5: [Dihydrolipoyllysine-residue succinyltransferase] S-succinyldihydrolipoyllysine => Succinyl-CoA + Enzyme N6-(dihydrolipoyl)lysine. Succinyl-CoA + Enzyme N6-(dihydrolipoyl)lysine <=> CoA + [Dihydrolipoyllysine-residue succinyltransferase] S-succinyldihydrolipoyllysine (R02570, EC 2.3.1.61). Catalysed by multifunctional 2-oxoglutarate metabolism enzyme: B1A86_00003775.
Step 6: Enzyme N6-(dihydrolipoyl)lysine <=> Enzyme N6-(lipoyl)lysine. Enzyme N6-(dihydrolipoyl)lysine + NAD+ <=> Enzyme N6-(lipoyl)lysine + NADH + H+ (R07618, EC 1.8.1.4). Catalysed by dihydrolipoyl dehydrogenase: lpdA (B1A86_00006615).
Step 7: Succinyl-CoA <=> Succinate. ATP + Succinate + CoA <=> ADP + Orthophosphate + Succinyl-CoA (R00405, EC 6.2.1.5). Catalysed by succinyl-CoA synthetase alpha subunit: sucD (B1A86_00001845); succinyl-CoA synthetase beta subunit: sucC (B1A86_00001840). Alternatively: Succinyl-CoA + Acetate <=> Acetyl-CoA + Succinate (R10343, EC 2.8.3.18). Catalysed by succinyl-CoA:acetate CoA-transferase: B1A86_00007960.
Step 8: Succinate <=> Fumarate. Quinone + Succinate <=> Hydroquinone + Fumarate (R02164, EC 1.3.5.1). Catalysed by succinate dehydrogenase flavoprotein subunit: B1A86_00002160; succinate dehydrogenase iron-sulfur subunit: B1A86_00002155; succinate dehydrogenase cytochrome b subunit: sdhC (B1A86_00002170); succinate dehydrogenase membrane anchor subunit: B1A86_00002165.
Step 9: Fumarate <=> (S)-Malate. (S)-Malate <=> Fumarate + H2O (R01082, EC 4.2.1.2). Catalysed by fumarate hydratase, class II: B1A86_00002340.
Step 10: (S)-Malate <=> Oxaloacetate. (S)-Malate + NAD+ <=> Oxaloacetate + NADH + H+ (R00342, EC 1.1.1.37). Catalysed by malate dehydrogenase: B1A86_00000215. Alternatively: (S)-Malate + Quinone <=> Oxaloacetate + Hydroquinone (R00361, EC 1.1.5.4). Catalysed by malate dehydrogenase (quinone): B1A86_00004105.

## Tetrahydrofolate biosynthesis, GTP => THF (module M00126, complete in this genome)
Step 1: GTP <=> Formamidopyrimidine nucleoside triphosphate. GTP + H2O <=> Formamidopyrimidine nucleoside triphosphate (R00428, EC 3.5.4.16). Catalysed by GTP cyclohydrolase IA: folE (B1A86_00000370).
Step 2: Formamidopyrimidine nucleoside triphosphate <=> 2,5-Diaminopyrimidine nucleoside triphosphate. Formamidopyrimidine nucleoside triphosphate + H2O <=> 2,5-Diaminopyrimidine nucleoside triphosphate + Formate (R05046, EC 3.5.4.16). Catalysed by GTP cyclohydrolase IA: folE.
Step 3: 2,5-Diaminopyrimidine nucleoside triphosphate <=> 2,5-Diamino-6-(5'-triphosphoryl-3',4'-trihydroxy-2'-oxopentyl)-amino-4-oxopyrimidine (R05048, EC 3.5.4.16). Catalysed by GTP cyclohydrolase IA: folE.
Step 4: 2,5-Diamino-6-(5'-triphosphoryl-3',4'-trihydroxy-2'-oxopentyl)-amino-4-oxopyrimidine <=> 7,8-Dihydroneopterin 3'-triphosphate. 7,8-Dihydroneopterin 3'-triphosphate + H2O <=> 2,5-Diamino-6-(5'-triphosphoryl-3',4'-trihydroxy-2'-oxopentyl)-amino-4-oxopyrimidine (R04639, EC 3.5.4.16). Catalysed by GTP cyclohydrolase IA: folE.
Step 5: 7,8-Dihydroneopterin 3'-triphosphate <=> Dihydroneopterin phosphate. Reaction R04638. No gene is listed for this step.
Step 6: Dihydroneopterin phosphate <=> 7,8-Dihydroneopterin. Reaction R04621. No gene is listed for this step.
- Alternative to steps 5-6: 7,8-Dihydroneopterin 3'-triphosphate <=> 7,8-Dihydroneopterin. 7,8-Dihydroneopterin 3'-triphosphate + 3 H2O <=> 7,8-Dihydroneopterin + 3 Orthophosphate (R04620, EC 3.1.3.1). Catalysed by alkaline phosphatase D: B1A86_00007885, B1A86_00009785.
Step 7: 7,8-Dihydroneopterin <=> 6-(Hydroxymethyl)-7,8-dihydropterin. 7,8-Dihydroneopterin <=> Glycolaldehyde + 6-(Hydroxymethyl)-7,8-dihydropterin (R03504, EC 4.1.2.25). Catalysed by 7,8-dihydroneopterin aldolase/epimerase/oxygenase: folB (B1A86_00000380).
Step 8: 6-(Hydroxymethyl)-7,8-dihydropterin <=> 6-Hydroxymethyl-7,8-dihydropterin diphosphate. ATP + 6-(Hydroxymethyl)-7,8-dihydropterin <=> AMP + 6-Hydroxymethyl-7,8-dihydropterin diphosphate (R03503, EC 2.7.6.3). Catalysed by 2-amino-4-hydroxy-6-hydroxymethyldihydropteridine diphosphokinase: folK (B1A86_00000385).
Step 9: From the product of step 7: 6-(Hydroxymethyl)-7,8-dihydropterin <=> Dihydropteroate. 6-(Hydroxymethyl)-7,8-dihydropterin + 4-Aminobenzoate <=> Dihydropteroate + H2O (R03066, EC 2.5.1.15). Catalysed by dihydropteroate synthase: folP (B1A86_00000375), folP (B1A86_00007375).
Step 10: From the product of step 8: 6-Hydroxymethyl-7,8-dihydropterin diphosphate <=> Dihydropteroate. 6-Hydroxymethyl-7,8-dihydropterin diphosphate + 4-Aminobenzoate <=> Diphosphate + Dihydropteroate (R03067, EC 2.5.1.15). Catalysed by dihydropteroate synthase: folP.
Step 11: Dihydropteroate <=> Dihydrofolate. ATP + Dihydropteroate + L-Glutamate <=> ADP + Orthophosphate + Dihydrofolate (R02237, EC 6.3.2.12, 6.3.2.17). Catalysed by dihydrofolate synthase / folylpolyglutamate synthase: B1A86_00004970.
Step 12: Dihydrofolate <=> Tetrahydrofolate. Tetrahydrofolate + NAD+ <=> Dihydrofolate + NADH + H+ (R00936, EC 1.5.1.3). Catalysed by dihydrofolate reductase: B1A86_00008720. Alternatively: Tetrahydrofolate + NADP+ <=> Dihydrofolate + NADPH + H+ (R00939, EC 1.5.1.3). Catalysed by dihydrofolate reductase: B1A86_00008720.

## Valine/isoleucine biosynthesis, pyruvate => valine / 2-oxobutanoate => isoleucine (module M00019, complete in this genome)
Step 1: Pyruvate <=> (S)-2-Acetolactate. (S)-2-Acetolactate + CO2 <=> 2 Pyruvate (R00226, EC 2.2.1.6). Catalysed by acetolactate synthase I/II/III large subunit: B1A86_00001915, B1A86_00004150, B1A86_00010625; acetolactate synthase I/III small subunit: ilvN (B1A86_00004155).
Step 2: (S)-2-Acetolactate <=> 3-Hydroxy-3-methyl-2-oxobutanoic acid (R05071, EC 1.1.1.86). Catalysed by ketol-acid reductoisomerase: ilvC (B1A86_00004160).
Step 3: 3-Hydroxy-3-methyl-2-oxobutanoic acid => (R)-2,3-Dihydroxy-3-methylbutanoate. (R)-2,3-Dihydroxy-3-methylbutanoate + NADP+ <=> 3-Hydroxy-3-methyl-2-oxobutanoic acid + NADPH + H+ (R04440, EC 1.1.1.86). Catalysed by ketol-acid reductoisomerase: ilvC.
- Alternative to steps 2-3: (S)-2-Acetolactate => (R)-2,3-Dihydroxy-3-methylbutanoate. (R)-2,3-Dihydroxy-3-methylbutanoate + NADP+ <=> (S)-2-Acetolactate + NADPH + H+ (R04439, EC 1.1.1.86). Catalysed by ketol-acid reductoisomerase: ilvC.
Step 4: (R)-2,3-Dihydroxy-3-methylbutanoate <=> 3-Methyl-2-oxobutanoic acid. (R)-2,3-Dihydroxy-3-methylbutanoate <=> 3-Methyl-2-oxobutanoic acid + H2O (R04441, EC 4.2.1.9). Catalysed by dihydroxy-acid dehydratase: ilvD (B1A86_00004135).
Step 5: 3-Methyl-2-oxobutanoic acid <=> L-Valine. L-Valine + 2-Oxoglutarate <=> 3-Methyl-2-oxobutanoic acid + L-Glutamate (R01214, EC 2.6.1.42). Catalysed by branched-chain amino acid aminotransferase: B1A86_00004230.
Step 6: New starting compound: 2-Oxobutanoate <=> (S)-2-Aceto-2-hydroxybutanoate. Pyruvate + 2-Oxobutanoate <=> (S)-2-Aceto-2-hydroxybutanoate + CO2 (R08648, EC 2.2.1.6). Catalysed by acetolactate synthase I/II/III large subunit: B1A86_00001915, B1A86_00004150, B1A86_00010625; acetolactate synthase I/III small subunit: ilvN.
Step 7: (S)-2-Aceto-2-hydroxybutanoate <=> (R)-3-Hydroxy-3-methyl-2-oxopentanoate (R05069, EC 1.1.1.86). Catalysed by ketol-acid reductoisomerase: ilvC.
Step 8: (R)-3-Hydroxy-3-methyl-2-oxopentanoate => (R)-2,3-Dihydroxy-3-methylpentanoate. (R)-2,3-Dihydroxy-3-methylpentanoate + NADP+ <=> (R)-3-Hydroxy-3-methyl-2-oxopentanoate + NADPH + H+ (R05068, EC 1.1.1.86). Catalysed by ketol-acid reductoisomerase: ilvC.
Step 9: (R)-2,3-Dihydroxy-3-methylpentanoate <=> (S)-3-Methyl-2-oxopentanoic acid. (R)-2,3-Dihydroxy-3-methylpentanoate <=> (S)-3-Methyl-2-oxopentanoic acid + H2O (R05070, EC 4.2.1.9). Catalysed by dihydroxy-acid dehydratase: ilvD.
Step 10: (S)-3-Methyl-2-oxopentanoic acid <=> L-Isoleucine. L-Isoleucine + 2-Oxoglutarate <=> (S)-3-Methyl-2-oxopentanoic acid + L-Glutamate (R02199, EC 2.6.1.42). Catalysed by branched-chain amino acid aminotransferase: B1A86_00004230.

## De novo purine biosynthesis, PRPP + glutamine => IMP (module M00048, complete in this genome)
Step 1: 5-Phospho-alpha-D-ribose 1-diphosphate + L-Glutamine <=> 5-Phosphoribosylamine. 5-Phosphoribosylamine + Diphosphate + L-Glutamate <=> L-Glutamine + 5-Phospho-alpha-D-ribose 1-diphosphate + H2O (R01072, EC 2.4.2.14). Catalysed by amidophosphoribosyltransferase: B1A86_00009250.
Step 2: 5-Phosphoribosylamine <=> 5'-Phosphoribosylglycinamide. ATP + 5-Phosphoribosylamine + Glycine <=> ADP + Orthophosphate + 5'-Phosphoribosylglycinamide (R04144, EC 6.3.4.13). Catalysed by phosphoribosylamine---glycine ligase: purD (B1A86_00009205).
Step 3: 5'-Phosphoribosylglycinamide <=> 5'-Phosphoribosyl-N-formylglycinamide. 10-Formyltetrahydrofolate + 5'-Phosphoribosylglycinamide <=> Tetrahydrofolate + 5'-Phosphoribosyl-N-formylglycinamide (R04325, EC 2.1.2.2). Catalysed by phosphoribosylglycinamide formyltransferase 1: B1A86_00001980.
Step 4: 5'-Phosphoribosyl-N-formylglycinamide <=> 2-(Formamido)-N1-(5'-phosphoribosyl)acetamidine. ATP + 5'-Phosphoribosyl-N-formylglycinamide + L-Glutamine + H2O <=> ADP + Orthophosphate + 2-(Formamido)-N1-(5'-phosphoribosyl)acetamidine + L-Glutamate (R04463, EC 6.3.5.3). Catalysed by phosphoribosylformylglycinamidine synthase subunit PurS: purS (B1A86_00001055); phosphoribosylformylglycinamidine synthase subunit PurQ / glutaminase: purQ (B1A86_00001050); phosphoribosylformylglycinamidine synthase subunit PurL: purL (B1A86_00001045).
Step 5: 2-(Formamido)-N1-(5'-phosphoribosyl)acetamidine <=> Aminoimidazole ribotide. ATP + 2-(Formamido)-N1-(5'-phosphoribosyl)acetamidine <=> ADP + Orthophosphate + Aminoimidazole ribotide (R04208, EC 6.3.3.1). Catalysed by phosphoribosylformylglycinamidine cyclo-ligase: B1A86_00009255.
Step 6: Aminoimidazole ribotide <=> 5-Carboxyamino-1-(5-phospho-D-ribosyl)imidazole. ATP + Aminoimidazole ribotide + HCO3- <=> ADP + Orthophosphate + 5-Carboxyamino-1-(5-phospho-D-ribosyl)imidazole (R07404, EC 6.3.4.18). Catalysed by 5-(carboxyamino)imidazole ribonucleotide synthase: B1A86_00002375.
Step 7: 5-Carboxyamino-1-(5-phospho-D-ribosyl)imidazole <=> 1-(5-Phospho-D-ribosyl)-5-amino-4-imidazolecarboxylate (R07405, EC 5.4.99.18). Catalysed by 5-(carboxyamino)imidazole ribonucleotide mutase: purE (B1A86_00002370).
Step 8: 1-(5-Phospho-D-ribosyl)-5-amino-4-imidazolecarboxylate <=> 1-(5'-Phosphoribosyl)-5-amino-4-(N-succinocarboxamide)-imidazole. ATP + 1-(5-Phospho-D-ribosyl)-5-amino-4-imidazolecarboxylate + L-Aspartate <=> ADP + Orthophosphate + 1-(5'-Phosphoribosyl)-5-amino-4-(N-succinocarboxamide)-imidazole (R04591, EC 6.3.2.6). Catalysed by phosphoribosylaminoimidazole-succinocarboxamide synthase: B1A86_00009200.
Step 9: 1-(5'-Phosphoribosyl)-5-amino-4-(N-succinocarboxamide)-imidazole <=> 1-(5'-Phosphoribosyl)-5-amino-4-imidazolecarboxamide. 1-(5'-Phosphoribosyl)-5-amino-4-(N-succinocarboxamide)-imidazole <=> Fumarate + 1-(5'-Phosphoribosyl)-5-amino-4-imidazolecarboxamide (R04559, EC 4.3.2.2). Catalysed by adenylosuccinate lyase: purB (B1A86_00010125).
Step 10: 1-(5'-Phosphoribosyl)-5-amino-4-imidazolecarboxamide <=> 1-(5'-Phosphoribosyl)-5-formamido-4-imidazolecarboxamide. 10-Formyltetrahydrofolate + 1-(5'-Phosphoribosyl)-5-amino-4-imidazolecarboxamide <=> Tetrahydrofolate + 1-(5'-Phosphoribosyl)-5-formamido-4-imidazolecarboxamide (R04560, EC 2.1.2.3). Catalysed by phosphoribosylaminoimidazolecarboxamide formyltransferase / IMP cyclohydrolase: purH (B1A86_00001990).
Step 11: 1-(5'-Phosphoribosyl)-5-formamido-4-imidazolecarboxamide <=> IMP. IMP + H2O <=> 1-(5'-Phosphoribosyl)-5-formamido-4-imidazolecarboxamide (R01127, EC 3.5.4.10). Catalysed by phosphoribosylaminoimidazolecarboxamide formyltransferase / IMP cyclohydrolase: purH.

## Glycolysis (Embden-Meyerhof pathway), glucose => pyruvate (module M00001, complete in this genome)
Step 1: alpha-D-Glucose <=> alpha-D-Glucose 6-phosphate. Polyphosphate + alpha-D-Glucose <=> Polyphosphate + alpha-D-Glucose 6-phosphate (R02189, EC 2.7.1.63). Catalysed by polyphosphate glucokinase: B1A86_00006695.
Step 2: alpha-D-Glucose 6-phosphate <=> D-Fructose 6-phosphate (R13199, EC 5.3.1.9). Catalysed by glucose-6-phosphate isomerase: B1A86_00005635.
Step 3: D-Fructose 6-phosphate <=> D-Fructose 1,6-bisphosphate. ATP + D-Fructose 6-phosphate <=> ADP + D-Fructose 1,6-bisphosphate (R00756, EC 2.7.1.11). Catalysed by ATP-dependent phosphofructokinase / diphosphate-dependent phosphofructokinase: B1A86_00008675.
Step 4: D-Fructose 1,6-bisphosphate <=> Glycerone phosphate + D-Glyceraldehyde 3-phosphate (R01068, EC 4.1.2.13). Catalysed by fructose-bisphosphate aldolase, class I: B1A86_00003175; fructose-bisphosphate aldolase, class II: fbaA (B1A86_00000725).
Step 5: Glycerone phosphate <=> D-Glyceraldehyde 3-phosphate. D-Glyceraldehyde 3-phosphate <=> Glycerone phosphate (R01015, EC 5.3.1.1). Catalysed by triosephosphate isomerase (TIM): B1A86_00005615.
Step 6: D-Glyceraldehyde 3-phosphate <=> 3-Phospho-D-glyceroyl phosphate. D-Glyceraldehyde 3-phosphate + Orthophosphate + NAD+ <=> 3-Phospho-D-glyceroyl phosphate + NADH + H+ (R01061, EC 1.2.1.12, 1.2.1.59). Catalysed by glyceraldehyde 3-phosphate dehydrogenase (phosphorylating): B1A86_00004700, gap (B1A86_00005605); glyceraldehyde-3-phosphate dehydrogenase (NAD(P)+) (phosphorylating): B1A86_00003170. Alternatively: D-Glyceraldehyde 3-phosphate + Orthophosphate + NADP+ <=> 3-Phospho-D-glyceroyl phosphate + NADPH + H+ (R01063, EC 1.2.1.59). Catalysed by glyceraldehyde-3-phosphate dehydrogenase (NAD(P)+) (phosphorylating): B1A86_00003170.
Step 7: 3-Phospho-D-glyceroyl phosphate <=> 3-Phospho-D-glycerate. ATP + 3-Phospho-D-glycerate <=> ADP + 3-Phospho-D-glyceroyl phosphate (R01512, EC 2.7.2.3). Catalysed by phosphoglycerate kinase: B1A86_00005610.
Step 8: 3-Phospho-D-glycerate <=> 2-Phospho-D-glycerate. 2-Phospho-D-glycerate <=> 3-Phospho-D-glycerate (R01518, EC 5.4.2.11). Catalysed by 2,3-bisphosphoglycerate-dependent phosphoglycerate mutase: B1A86_00001570.
Step 9: 2-Phospho-D-glycerate <=> Phosphoenolpyruvate. 2-Phospho-D-glycerate <=> Phosphoenolpyruvate + H2O (R00658, EC 4.2.1.11). Catalysed by enolase 1/2/3: B1A86_00002230.
Step 10: Phosphoenolpyruvate <=> Pyruvate. ATP + Pyruvate <=> ADP + Phosphoenolpyruvate (R00200, EC 2.7.1.40). Catalysed by pyruvate kinase: pyk (B1A86_00005440), B1A86_00007685.

## Histidine biosynthesis, PRPP => histidine (module M00026, complete in this genome)
Step 1: 5-Phospho-alpha-D-ribose 1-diphosphate <=> 1-(5-Phospho-D-ribosyl)-ATP. 1-(5-Phospho-D-ribosyl)-ATP + Diphosphate <=> ATP + 5-Phospho-alpha-D-ribose 1-diphosphate (R01071, EC 2.4.2.17). Catalysed by ATP phosphoribosyltransferase: B1A86_00005380.
Step 2: 1-(5-Phospho-D-ribosyl)-ATP <=> Phosphoribosyl-AMP. 1-(5-Phospho-D-ribosyl)-ATP + H2O <=> Phosphoribosyl-AMP + Diphosphate (R04035, EC 3.6.1.31). Catalysed by phosphoribosyl-ATP pyrophosphohydrolase: B1A86_00005375.
Step 3: Phosphoribosyl-AMP <=> 5-(5-Phospho-D-ribosylaminoformimino)-1-(5-phosphoribosyl)-imidazole-4-carboxamide. Phosphoribosyl-AMP + H2O <=> 5-(5-Phospho-D-ribosylaminoformimino)-1-(5-phosphoribosyl)-imidazole-4-carboxamide (R04037, EC 3.5.4.19). Catalysed by phosphoribosyl-AMP cyclohydrolase: hisI (B1A86_00005390).
Step 4: 5-(5-Phospho-D-ribosylaminoformimino)-1-(5-phosphoribosyl)-imidazole-4-carboxamide <=> N-(5'-Phospho-D-1'-ribulosylformimino)-5-amino-1-(5''-phospho-D-ribosyl)-4-imidazolecarboxamide (R04640, EC 5.3.1.16). Catalysed by phosphoribosyl isomerase A: priA (B1A86_00003610).
Step 5: N-(5'-Phospho-D-1'-ribulosylformimino)-5-amino-1-(5''-phospho-D-ribosyl)-4-imidazolecarboxamide <=> D-erythro-1-(Imidazol-4-yl)glycerol 3-phosphate. N-(5'-Phospho-D-1'-ribulosylformimino)-5-amino-1-(5''-phospho-D-ribosyl)-4-imidazolecarboxamide + L-Glutamine <=> D-erythro-1-(Imidazol-4-yl)glycerol 3-phosphate + 1-(5'-Phosphoribosyl)-5-amino-4-imidazolecarboxamide + L-Glutamate (R04558, EC 4.3.2.10). Catalysed by imidazole glycerol-phosphate synthase subunit HisF: hisF (B1A86_00005385); imidazole glycerol-phosphate synthase subunit HisH: hisH (B1A86_00003605).
Step 6: D-erythro-1-(Imidazol-4-yl)glycerol 3-phosphate <=> 3-(Imidazol-4-yl)-2-oxopropyl phosphate. D-erythro-1-(Imidazol-4-yl)glycerol 3-phosphate <=> 3-(Imidazol-4-yl)-2-oxopropyl phosphate + H2O (R03457, EC 4.2.1.19). Catalysed by imidazoleglycerol-phosphate dehydratase: hisB (B1A86_00003600).
Step 7: 3-(Imidazol-4-yl)-2-oxopropyl phosphate <=> L-Histidinol phosphate. L-Histidinol phosphate + 2-Oxoglutarate <=> 3-(Imidazol-4-yl)-2-oxopropyl phosphate + L-Glutamate (R03243, EC 2.6.1.9). Catalysed by histidinol-phosphate aminotransferase: B1A86_00003595, B1A86_00009975.
Step 8: L-Histidinol phosphate <=> L-Histidinol. L-Histidinol phosphate + H2O <=> L-Histidinol + Orthophosphate (R03013, EC 3.1.3.15). Catalysed by histidinol-phosphatase: hisN (B1A86_00003745).
Step 9: L-Histidinol <=> L-Histidinal. L-Histidinol + NAD+ <=> L-Histidinal + NADH + H+ (R03012, EC 1.1.1.23). Catalysed by histidinol dehydrogenase: hisD (B1A86_00009580).
Step 10: L-Histidinal <=> L-Histidine. L-Histidinal + H2O + NAD+ <=> L-Histidine + NADH + H+ (R01163, EC 1.1.1.23). Catalysed by histidinol dehydrogenase: hisD.

## Gluconeogenesis, oxaloacetate => fructose-6P (module M00003, complete in this genome)
Step 1: Oxaloacetate <=> Phosphoenolpyruvate. GTP + Oxaloacetate <=> GDP + Phosphoenolpyruvate + CO2 (R00431, EC 4.1.1.32). Catalysed by phosphoenolpyruvate carboxykinase (GTP): B1A86_00001460. Alternatively: ITP + Oxaloacetate <=> IDP + Phosphoenolpyruvate + CO2 (R00726, EC 4.1.1.32). Catalysed by phosphoenolpyruvate carboxykinase (GTP): B1A86_00001460.
Step 2: Phosphoenolpyruvate <=> 2-Phospho-D-glycerate. Reaction R00658 (B1A86_00002230), as in step 9 of module M00001.
Step 3: 2-Phospho-D-glycerate <=> 3-Phospho-D-glycerate. Reaction R01518 (B1A86_00001570), as in step 8 of module M00001.
Step 4: 3-Phospho-D-glycerate <=> 3-Phospho-D-glyceroyl phosphate. Reaction R01512 (B1A86_00005610), as in step 7 of module M00001.
Step 5: 3-Phospho-D-glyceroyl phosphate <=> D-Glyceraldehyde 3-phosphate. Reaction R01061 (B1A86_00004700, gap, B1A86_00003170), as in step 6 of module M00001. Alternatively: Reaction R01063 (B1A86_00003170), as in step 6 of module M00001.
Step 6: D-Glyceraldehyde 3-phosphate <=> Glycerone phosphate. Reaction R01015 (B1A86_00005615), as in step 5 of module M00001.
Step 7: Glycerone phosphate + D-Glyceraldehyde 3-phosphate <=> D-Fructose 1,6-bisphosphate. Reaction R01068 (B1A86_00003175, fbaA), as in step 4 of module M00001.
Step 8: D-Fructose 1,6-bisphosphate <=> D-Fructose 6-phosphate. D-Fructose 1,6-bisphosphate + H2O <=> D-Fructose 6-phosphate + Orthophosphate (R00762, EC 3.1.3.11). Catalysed by fructose-1,6-bisphosphatase II: glpX (B1A86_00002355).

## Lysine biosynthesis, succinyl-DAP pathway, aspartate => lysine (module M00016, complete in this genome)
Step 1: L-Aspartate <=> 4-Phospho-L-aspartate. ATP + L-Aspartate <=> ADP + 4-Phospho-L-aspartate (R00480, EC 2.7.2.4). Catalysed by aspartate kinase: B1A86_00001095.
Step 2: 4-Phospho-L-aspartate <=> L-Aspartate 4-semialdehyde. L-Aspartate 4-semialdehyde + Orthophosphate + NADP+ <=> 4-Phospho-L-aspartate + NADPH + H+ (R02291, EC 1.2.1.11). Catalysed by aspartate-semialdehyde dehydrogenase: asd (B1A86_00008730).
Step 3: L-Aspartate 4-semialdehyde <=> (2S,4S)-4-Hydroxy-2,3,4,5-tetrahydrodipicolinate. L-Aspartate 4-semialdehyde + Pyruvate <=> (2S,4S)-4-Hydroxy-2,3,4,5-tetrahydrodipicolinate + H2O (R10147, EC 4.3.3.7). Catalysed by 4-hydroxy-tetrahydrodipicolinate synthase: dapA (B1A86_00003465).
Step 4: (2S,4S)-4-Hydroxy-2,3,4,5-tetrahydrodipicolinate <=> 2,3,4,5-Tetrahydrodipicolinate. 2,3,4,5-Tetrahydrodipicolinate + NAD+ + H2O <=> (2S,4S)-4-Hydroxy-2,3,4,5-tetrahydrodipicolinate + NADH + H+ (R04198, EC 1.17.1.8). Catalysed by 4-hydroxy-tetrahydrodipicolinate reductase: B1A86_00003450. Alternatively: 2,3,4,5-Tetrahydrodipicolinate + NADP+ + H2O <=> (2S,4S)-4-Hydroxy-2,3,4,5-tetrahydrodipicolinate + NADPH + H+ (R04199, EC 1.17.1.8). Catalysed by 4-hydroxy-tetrahydrodipicolinate reductase: B1A86_00003450.
Step 5: 2,3,4,5-Tetrahydrodipicolinate <=> N-Succinyl-2-L-amino-6-oxoheptanedioate. Succinyl-CoA + 2,3,4,5-Tetrahydrodipicolinate + H2O <=> CoA + N-Succinyl-2-L-amino-6-oxoheptanedioate (R04365, EC 2.3.1.117). Catalysed by 2,3,4,5-tetrahydropyridine-2,6-dicarboxylate N-succinyltransferase: dapD (B1A86_00007765).
Step 6: N-Succinyl-2-L-amino-6-oxoheptanedioate <=> N-Succinyl-LL-2,6-diaminoheptanedioate. N-Succinyl-LL-2,6-diaminoheptanedioate + 2-Oxoglutarate <=> N-Succinyl-2-L-amino-6-oxoheptanedioate + L-Glutamate (R04475, EC 2.6.1.17). Catalysed by acetylornithine/N-succinyldiaminopimelate aminotransferase: B1A86_00007160; N-succinyldiaminopimelate aminotransferase: B1A86_00004355.
Step 7: N-Succinyl-LL-2,6-diaminoheptanedioate <=> LL-2,6-Diaminoheptanedioate. N-Succinyl-LL-2,6-diaminoheptanedioate + H2O <=> Succinate + LL-2,6-Diaminoheptanedioate (R02734, EC 3.5.1.18). Catalysed by succinyl-diaminopimelate desuccinylase: dapE (B1A86_00007760).
Step 8: LL-2,6-Diaminoheptanedioate <=> meso-2,6-Diaminoheptanedioate (R02735, EC 5.1.1.7). Catalysed by diaminopimelate epimerase: B1A86_00003540.
Step 9: meso-2,6-Diaminoheptanedioate <=> L-Lysine. meso-2,6-Diaminoheptanedioate <=> L-Lysine + CO2 (R00451, EC 4.1.1.20). Catalysed by diaminopimelate decarboxylase: lysA (B1A86_00003900).

## C5 isoprenoid biosynthesis, non-mevalonate pathway (module M00096, complete in this genome)
Step 1: D-Glyceraldehyde 3-phosphate + Pyruvate <=> 1-Deoxy-D-xylulose 5-phosphate. Pyruvate + D-Glyceraldehyde 3-phosphate <=> 1-Deoxy-D-xylulose 5-phosphate + CO2 (R05636, EC 2.2.1.7). Catalysed by 1-deoxy-D-xylulose-5-phosphate synthase: dxs (B1A86_00006425).
Step 2: 1-Deoxy-D-xylulose 5-phosphate <=> 2-C-Methyl-D-erythritol 4-phosphate. 2-C-Methyl-D-erythritol 4-phosphate + NADP+ <=> 1-Deoxy-D-xylulose 5-phosphate + NADPH + H+ (R05688, EC 1.1.1.267). Catalysed by 1-deoxy-D-xylulose-5-phosphate reductoisomerase: B1A86_00003350.
